One subsystem of output_orthofinder_from_CFT073 (PaulineGHG/aucomana), a genome-scale metabolic model of an organism or community that the file does not name: 3 reactions and 8 genes.

- 2-oxobutanoate + CoA → propanoyl-CoA + formate in the cytosol. Keto-acid formate acetyltransferase, encoded by EC042_3406.
- propanoate + ATP ⇌ propanoyl phosphate + ADP in the cytosol. Acetate kinase, encoded by (EC042_3407) or (EC042_2537).
- L-threonine → (2Z)-2-aminobut-2-enoate + H2O + H+ in the cytosol. L-serine dehydratase 1, encoded by (EC042_4150) or (EC042_3409) or (EC042_2995) or (EC042_1979) or (EC042_3404).

Genes: EC042_3406, EC042_3407, EC042_2537, EC042_4150, EC042_3409, EC042_2995, EC042_1979, EC042_3404

Subsystem: L-threonine degradation I